214851.0 (lanl/friendlyNets): Arginine and proline metabolism
Organism: Subdoligranulum variabile
17 reactions and 17 genes.
The model file names no subsystems; reactions are grouped by the subsystem or pathway that their identifiers have in BiGG, VMH, KEGG or MetaCyc, so a group may be only a fragment of its pathway.

1. N2-Acetyl-L-ornithine:2-oxoglutarate aminotransferase (rxn01637_c0), EC 2.6.1.11
   2-Oxoglutarate + N-Acetylornithine ⇌ 2-Acetamido-5-oxopentanoate + L-Glutamate  (cytosol)
   Genes: WP_007048373.1 or WP_007048515.1

2. ATP:L-glutamate 5-phosphotransferase (rxn00179_c0), EC 2.7.2.11
   L-Glutamate + ATP → L-Glutamyl 5-phosphate + ADP  (cytosol)
   Genes: WP_007047252.1

3. L-glutamate-5-semialdehyde:NADP+ 5-oxidoreductase (phosphorylating) (rxn02373_c0), EC 1.2.1.41
   NADPH + H+ + L-Glutamyl 5-phosphate → L-Glutamate5-semialdehyde + NADP + Phosphate  (cytosol)
   Genes: WP_007047253.1

4. L-glutamate 5-semialdehyde dehydratase (spontaneous) (rxn02374_c0)
   L-Glutamate5-semialdehyde → H2O + H+ + 1-Pyrroline-5-carboxylate  (cytosol)

5. L-Proline:NADP+ 5-oxidoreductase (rxn00931_c0), EC 1.5.1.2
   NADP + L-Proline ⇌ 1-Pyrroline-5-carboxylate + NADPH + 2 H+  (cytosol)
   Genes: WP_007047251.1

6. L-Proline:NAD+ 5-oxidoreductase (rxn00929_c0), EC 1.5.1.2
   NAD + L-Proline ⇌ NADH + 2 H+ + 1-Pyrroline-5-carboxylate  (cytosol)
   Genes: WP_007047251.1

7. Acetyl-CoA:L-glutamate N-acetyltransferase (rxn00192_c0), EC 2.3.1.1
   Acetyl-CoA + L-Glutamate → N-Acetyl-L-glutamate + CoA + H+  (cytosol)
   Genes: WP_040918694.1 or WP_084759067.1 or WP_187118515.1

8. N2-Acetyl-L-ornithine:L-glutamate N-acetyltransferase (rxn01636_c0), EC 2.3.1.35
   N-Acetylornithine + L-Glutamate ⇌ Ornithine + N-Acetyl-L-glutamate  (cytosol)
   Genes: WP_040918694.1

9. Carbamoyl-phosphate:L-ornithine carbamoyltransferase (rxn01019_c0), EC 2.1.3.3
   Ornithine + Carbamoylphosphate → Phosphate + H+ + Citrulline  (cytosol)
   Genes: WP_007048374.1 or WP_040918494.1

10. ATP:N-acetyl-L-glutamate 5-phosphotransferase (rxn01917_c0), EC 2.7.2.8
   ATP + N-Acetyl-L-glutamate ⇌ n-acetylglutamyl-phosphate + ADP  (cytosol)
   Genes: WP_007048372.1

11. N-acetyl-L-glutamate-5-semialdehyde:NADP+ 5-oxidoreductase (phosphrylating) (rxn02465_c0), EC 1.2.1.38
   NADPH + H+ + n-acetylglutamyl-phosphate → NADP + Phosphate + 2-Acetamido-5-oxopentanoate  (cytosol)
   Genes: WP_007048370.1

12. L-arginine carboxy-lyase (agmatine-forming) (rxn00405_c0), EC 4.1.1.19
   L-Arginine + H+ → Agmatine + CO2  (cytosol)
   Genes: WP_007048657.1

13. Agmatine amidinohydrolase (rxn00858_c0), EC 3.5.3.11
   H2O + Agmatine → Urea + Putrescine  (cytosol)
   Genes: WP_007048659.1

14. carboxyspermidine:NADP+ oxidoreductase (rxn15947_c0), EC 1.5.1.-, 1.5.1.43
   NADPH + H+ + Putrescine + L-Aspartate4-semialdehyde ⇌ H2O + NADP + (2S)-2-amino-5-[(3-aminopropyl)amino]pentanoate  (cytosol)
   Genes: WP_007048660.1

15. carboxyspermidine carboxy-lyase (spermidine-forming) (rxn15949_c0), EC 4.1.1.-, 4.1.1.96
   (2S)-2-amino-5-[(3-aminopropyl)amino]pentanoate + H+ → CO2 + Spermidine  (cytosol)
   Genes: WP_007048661.1

16. 4-Aminobutyraldehyde:NAD+ oxidoreductase (rxn01459_c0), EC 1.2.1.3
   4-Aminobutanal + H2O + NADP → GABA + NADPH + 2 H+  (cytosol)
   Genes: WP_040917852.1

17. 4-aminobutanal:NAD+ 1-oxidoreductase (rxn01851_c0), EC 1.2.1.-, 1.2.1.19, 1.2.1.3
   H2O + NAD + 4-Aminobutanal → NADH + 2 H+ + GABA  (cytosol)
   Genes: WP_040917852.1